Exopolysaccharide biosynthesis - Streptococcus thermophilus CNRZ1066
KEGG pathway stc00543
Organism: Streptococcus thermophilus CNRZ1066 (Prokaryotes > Bacteria > Bacilli > Streptococcus)
Projected from a reference pathway through KEGG orthologs, so not all of it need apply to this organism.
Class: Metabolism > Glycan biosynthesis and metabolism

Genes
- rgpG (str0163): polysaccharide biosynthesis protein [K02851; EC 2.7.8.33, 2.7.8.35]
- cysE1 (str0083): serine acetyltransferase [K00640; EC 2.3.1.30]
- cysE2 (str0848): serine acetyltransferase, putative [K00640; EC 2.3.1.30]
